AGORA2 Escherichia coli BCE011 MS 01: Phenylalanine metabolism
Organism: Escherichia coli BCE011 MS 01
34 reactions and 40 genes.

1. 3-hydroxycinnamate hydroxylase (3HCINNMH), EC 1.14.13.-
   3-hydroxycinnamic acid + H+ + NADH + O2 -> 2,3-dihydroxicinnamic acid + H2O + NAD+  (cytosol)
   Genes: ECBCE011MS01_RS01855
   MetaNetX MNXR156

2. 2,3-dihydroxycinnamate 1,2-dioxygenase (DHCINDO), EC 1.13.11.16
   2,3-dihydroxicinnamic acid + O2 -> H+ + 2-hydroxy-6-ketononatrienedioate  (cytosol)
   Genes: ECBCE011MS01_RS01860
   MetaNetX MNXR1547

3. 2-hydroxy-6-ketononotrienedioate hydrolase (HKNTDH), EC 3.7.1.14
   H2O + 2-hydroxy-6-ketononatrienedioate -> Fumarate + H+ + 2-Oxopent-4-enoate  (cytosol)
   Genes: ECBCE011MS01_RS01865
   MetaNetX MNXR79300

4. 2-oxopent-4-enoate hydratase (OP4ENH), EC 4.2.1.80
   H2O + 2-Oxopent-4-enoate -> 4-Hydroxy-2-oxopentanoate  (cytosol)
   Genes: WP_001412673.1 or ECBCE011MS01_RS01870
   MetaNetX MNXR69594

5. 4-hydroxy-2-oxopentanoate aldolase (HOPNTAL), EC 4.1.3.39
   4-Hydroxy-2-oxopentanoate -> Acetaldehyde + Pyruvate  (cytosol)
   Genes: (WP_001013499.1 or ECBCE011MS01_RS01880) or (ECBCE011MS01_RS01880 or WP_001013499.1)
   MetaNetX MNXR2997

6. 3-(3-hydroxy-phenyl)propionate hydroxylase (3HPPPNH), EC 1.14.13.-
   3-(3-hydroxy-phenyl)propionate + H+ + NADH + O2 -> 3-(2,3-Dihydroxyphenyl)propanoate + H2O + NAD+  (cytosol)
   Genes: ECBCE011MS01_RS01855
   MetaNetX MNXR162

7. 2,3-dihydroxypheylpropionate 1,2-dioxygenase (HPPPNDO), EC 1.13.11.16
   3-(2,3-Dihydroxyphenyl)propanoate + O2 -> H+ + 2-Hydroxy-6-oxonona-2,4-diene-1,9-dioate  (cytosol)
   Genes: ECBCE011MS01_RS01860
   MetaNetX MNXR75896

8. 2-hydroxy-6-ketonona-2,4-dienedioic acid hydrolase (HKNDDH), EC 3.7.1.-
   H2O + 2-Hydroxy-6-oxonona-2,4-diene-1,9-dioate -> H+ + 2-Oxopent-4-enoate + Succinate  (cytosol)
   Genes: ECBCE011MS01_RS01865
   MetaNetX MNXR71753

9. Cinnamate dioxygenase (CINNDO), EC 1.14.12.19, 1.14.12.-
   trans-Cinnamate + H+ + NADH + O2 -> cis-3-(3-carboxyethenyl)-3,5-cyclohexadiene-1,2-diol + NAD+  (cytosol)
   Genes: ECBCE011MS01_RS13120 or ECBCE011MS01_RS13125
   MetaNetX MNXR1169

10. 2,3-dihydroxycinnamate dehydrogenase (DHCIND), EC 1.3.1.87
   cis-3-(3-carboxyethenyl)-3,5-cyclohexadiene-1,2-diol + NAD+ -> 2,3-dihydroxicinnamic acid + H+ + NADH  (cytosol)
   Genes: ECBCE011MS01_RS13135
   MetaNetX MNXR1546

11. 3-deoxy-D-arabino-heptulosonate 7-phosphate synthetase (DDPA), EC 4.1.2.15
   D-Erythrose 4-phosphate + H2O + Phosphoenolpyruvate -> 2-Dehydro-3-deoxy-D-arabino-heptonate 7-phosphate + phosphate  (cytosol)
   Genes: unknown gene and (ECBCE011MS01_RS08725 or ECBCE011MS01_RS03880 or ECBCE011MS01_RS13475) and unknown gene
   MetaNetX MNXR1486

12. 3-dehydroquinate synthase (DHQS), EC 4.2.3.4
   2-Dehydro-3-deoxy-D-arabino-heptonate 7-phosphate -> 3-Dehydroquinate + phosphate  (cytosol)
   Genes: WP_001414104.1 or ECBCE011MS01_RS17930
   MetaNetX MNXR1594

13. 3-dehydroquinate dehydratase, irreversible (DHQTi), EC 4.2.1.10
   3-Dehydroquinate -> 3-Dehydroshikimate + H2O  (cytosol)
   Genes: ECBCE011MS01_RS08660
   MetaNetX MNXR55233

14. shikimate dehydrogenase (SHK3Dr), EC 1.1.1.25
   3-Dehydroshikimate + H+ + NADPH <-> NADP+ + Shikimate  (cytosol)
   Genes: ECBCE011MS01_RS17380 or ECBCE011MS01_RS08655 or WP_000451243.1 or WP_000383469.1
   MetaNetX MNXR55917

15. shikimate:NAD+ 3-oxidoreductase (SHK3OR)
   NAD+ + Shikimate <-> 3-Dehydroshikimate + H+ + NADH  (cytosol)
   Genes: WP_000383469.1

16. shikimate kinase (SHKK), EC 2.7.1.71
   ATP + Shikimate -> ADP + H+ + Shikimate 5-phosphate  (cytosol)
   Genes: 1116114.3.3530_1.peg or 1116114.3.411_3.peg
   MetaNetX MNXR4842

17. 3-phosphoshikimate 1-carboxyvinyltransferase (PSCVT), EC 2.5.1.19
   Phosphoenolpyruvate + Shikimate 5-phosphate <-> 5-O-(1-Carboxyvinyl)-3-phosphoshikimate + phosphate  (cytosol)
   Genes: 1116114.3.923_6.peg
   MetaNetX MNXR4464

18. chorismate synthase (CHORS), EC 4.2.3.5
   5-O-(1-Carboxyvinyl)-3-phosphoshikimate -> chorismate + phosphate  (cytosol)
   Genes: 1116114.3.2397.peg
   MetaNetX MNXR1160

19. chorismate mutase (CHORM), EC 5.4.99.5
   chorismate -> Prephenate  (cytosol)
   Genes: 1116114.3.2652_10_13.peg or 1116114.3.2653_10_23.peg or 1116114.3.488_10.peg
   MetaNetX MNXR1159

20. L-arogenate aminotransferase (LAGAT)
   L-Arogenate + 2-Oxoglutarate <-> L-glutamate + Prephenate  (cytosol)
   Genes: WP_001414005.1 or ECBCE011MS01_RS16335

21. Phenylalanine Transaminase (PHETA1), EC 2.6.1.1, 2.6.1.42, 2.6.1.5, 2.6.1.57, 2.6.1.58, 2.6.1.9
   2-Oxoglutarate + L-phenylalanine <-> L-glutamate + keto-phenylpyruvate  (cytosol)
   Genes: 1116114.3.2091_20.peg or 1116114.3.4185_16.peg or 1116114.3.943_21.peg
   Rhea 25155; KEGG R00694; MetaNetX MNXR102631

22. Phenylpyruvate:Oxygen Oxidoreductase (Hydroxylating, Decarboxylating) (PPOR), EC 1.13.11.27
   O2 + keto-phenylpyruvate -> 2-Hydroxyphenylacetate + CO2  (cytosol)
   Genes: ECBCE011MS01_RS22145 or ECBCE011MS01_RS22145
   Rhea 31110; KEGG R01372; MetaNetX MNXR103126

23. L-arogenate:2-oxoglutarate aminotransferase (LARGNAT), EC 2.6.1.57
   L-Arogenate + Oxaloacetate <-> L-aspartate + Prephenate  (cytosol)
   Genes: 1116114.3.2091_20.peg or 1116114.3.4185_16.peg or 1116114.3.943_21.peg
   MetaNetX MNXR8691

24. prephenate dehydratase (PPNDH), EC 4.2.1.51
   H+ + Prephenate -> CO2 + H2O + keto-phenylpyruvate  (cytosol)
   Genes: 1116114.3.2652_10_13.peg
   MetaNetX MNXR4404

25. L-quinate:NADP+ 3-oxidoreductase (QUI3OR)
   NADP+ + Quinate <-> 3-Dehydroquinate + H+ + NADPH  (cytosol)
   Genes: WP_000383469.1

26. Quinate:NAD+ 5-oxidoreductase (QUI5OR)
   NAD+ + Quinate <-> 3-Dehydroquinate + H+ + NADH  (cytosol)
   Genes: WP_000383469.1

27. Melilotate 3-monooxygenase (MELTOX), EC 1.14.13.4
   H+ + Melilotate + NADH + O2 -> 3-(2,3-Dihydroxyphenyl)propanoate + H2O + NAD+  (cytosol)
   Genes: ECBCE011MS01_RS01855
   MetaNetX MNXR7422

28. L-Phenylalanine Carboxy-Lyase (PHYCBOXL), EC 4.1.1.28, 4.1.1.53
   H+ + L-phenylalanine -> CO2 + 2-phenylethanamine  (cytosol)
   Genes: ECBCE011MS01_RS20810 or WP_001005586.1
   Rhea 19720; KEGG R00699; MetaNetX MNXR102650

29. Phenylpropanoate Dioxygenase (PPPNDO), EC 1.14.12.19
   H+ + NADH + O2 + Phenylpropanoate -> cis-3-(3-carboxyethyl)-3,5-cyclohexadiene-1,2-diol + NAD+  (cytosol)
   Genes: ECBCE011MS01_RS13120 or ECBCE011MS01_RS13125 or (ECBCE011MS01_RS13140 and ECBCE011MS01_RS13130)
   MetaNetX MNXR4410

30. 2,3-dihydroxyphenylpropionate dehydrogenase (DHPPD), EC 1.3.1.87
   cis-3-(3-carboxyethyl)-3,5-cyclohexadiene-1,2-diol + NAD+ -> 3-(2,3-Dihydroxyphenyl)propanoate + H+ + NADH  (cytosol)
   Genes: ECBCE011MS01_RS13135
   MetaNetX MNXR1582

31. Phenylacetaldehyde:NAD+ Oxidoreductase Phenylalanine Metabolism Styrene Degradation (r0545), EC 1.2.1.5
   H2O + NAD+ + phenylacetaldehyde -> 2 H+ + NADH + phenylacetate  (cytosol)
   Genes: ECBCE011MS01_RS07015 or WP_001413109.1
   MetaNetX MNXR652

32. Phenylacetate Coenzyme A Ligase (PACCOAL), EC 6.2.1.30
   ATP + CoA + phenylacetate -> AMP + phenylacetyl-CoA(4-) + Diphosphate  (cytosol)
   Genes: ECBCE011MS01_RS07070
   Rhea 20959; KEGG R02539; MetaNetX MNXR102315

33. predicted multicomponent oxygenase/reductase subunit for phenylacetic acid degradation (PHACOAO), EC 1.14.13.149
   H2O + O2 + phenylacetyl-CoA(4-) -> cis-dihydrodiol derivative of phenylacetyl-CoA  (cytosol)

34. Beta-ketoadipyl-CoA thiolase (KACOAT2), EC 2.3.1.16
   CoA + cis-dihydrodiol derivative of phenylacetyl-CoA + H2O -> Acetyl-CoA + 3-hydroxyadipyl-CoA  (cytosol)